Lactobacillus plantarum strain TISTR875 (Tjmoutinho/Lactobacillus): Primary bile acid biosynthesis
Organism: Lactiplantibacillus plantarum
6 reactions and 5 genes.
The model file names no subsystems; reactions are grouped by the subsystem or pathway that their identifiers have in BiGG, VMH, KEGG or MetaCyc, so a group may be only a fragment of its pathway.

reaction | equation | compartment | EC | gene rule | PMID
rxn02796_c: chenodeoxycholoyltaurine amidohydrolase | H2O + Taurochenodeoxycholate <-> Taurine + Chenodiol | cytosol | 3.5.1.24, 3.5.1.74 | 1590_._348_._peg_._1739 | -
rxn02015_c: Taurocholate amidohydrolase | H2O + Taurocholate <-> Taurine + Cholate | cytosol | 3.5.1.24 | 1590_._348_._peg_._1739 | -
rxn04068_c: Glycocholate amidohydrolase | H2O + Glycocholate <-> Glycine + Cholate | cytosol | 3.5.1.24 | 1590_._348_._peg_._1739 | -
rxn02795_c: Glycochenodeoxycholate amidohydrolase | H2O + Glycochenodeoxycholate <-> Glycine + Chenodiol | cytosol | 3.5.1.24 | 1590_._348_._peg_._1739 | -
rxn02639_c: 3alpha,7alpha,12alpha-trihydroxy-5beta-cholanoyl-CoA:propanoyl-CoA C-acyltransferase | Propionyl-CoA + Choloyl-CoA <-> CoA + 3alpha,7alpha,12alpha-Trihydroxy-5beta-24-oxocholestanoyl-CoA | cytosol | 2.3.1.176 | 1590_._348_._peg_._1692 or 1590_._348_._peg_._1938 or 1590_._348_._peg_._2317 or 1590_._348_._peg_._2493 | -
rxn14138_c: Propanoyl-CoA:acetyl-CoA C-acyltransferase | Propionyl-CoA + Chenodeoxycholoyl-CoA <-> CoA + 3alpha,7alpha-Dihydroxy-5beta-24-oxocholestanoyl-CoA | cytosol | 2.3.1.176 | 1590_._348_._peg_._1692 or 1590_._348_._peg_._1938 or 1590_._348_._peg_._2317 or 1590_._348_._peg_._2493 | -